Inositol phosphate metabolism - Actinoplanes sp. L3-i22
KEGG pathway actl00562
Organism: Actinoplanes sp. L3-i22 (Prokaryotes > Bacteria > Actinomycetota > Actinoplanes)
Genes are placed on KEGG's reference pathway by orthology. The organism may not use every step.
Only part of this genome's gene assignments is listed here.
Class: Metabolism > Carbohydrate metabolism

## Reactions
1D-myo-Inositol 3-phosphate => myo-Inositol. 1D-myo-Inositol 3-phosphate + H2O <=> myo-Inositol + Orthophosphate (R01187, EC 3.1.3.25). Catalysed by myo-inositol-1(or 4)-monophosphatase: suhB (L3i22_001420), L3i22_026890, suhB (L3i22_035780), hisN (L3i22_057820), suhB (L3i22_094310).
1-Phosphatidyl-D-myo-inositol => Inositol 1-phosphate. 1-Phosphatidyl-D-myo-inositol + H2O <=> Inositol 1-phosphate + 1,2-Diacyl-sn-glycerol (R03332, EC 3.1.4.3, 4.6.1.13). Catalysed by phospholipase C: L3i22_081540; 1-phosphatidylinositol phosphodiesterase: plcA (L3i22_092470).
Inositol 1-phosphate => myo-Inositol. Inositol 1-phosphate + H2O <=> myo-Inositol + Orthophosphate (R01185, EC 3.1.3.25). Catalysed by myo-inositol-1(or 4)-monophosphatase: suhB, L3i22_026890, hisN.
myo-Inositol <=> 2,4,6/3,5-Pentahydroxycyclohexanone. myo-Inositol + NAD+ <=> 2,4,6/3,5-Pentahydroxycyclohexanone + NADH + H+ (R01183, EC 1.1.1.18). Catalysed by myo-inositol 2-dehydrogenase / D-chiro-inositol 1-dehydrogenase: iolG (L3i22_030340).
2,4,6/3,5-Pentahydroxycyclohexanone <=> 3D-3,5/4-Trihydroxycyclohexane-1,2-dione. 2,4,6/3,5-Pentahydroxycyclohexanone <=> 3D-3,5/4-Trihydroxycyclohexane-1,2-dione + H2O (R02782, EC 4.2.1.44). Catalysed by inosose dehydratase: L3i22_030300.
3D-3,5/4-Trihydroxycyclohexane-1,2-dione => 5-Deoxy-D-glucuronate. 3D-3,5/4-Trihydroxycyclohexane-1,2-dione + H2O <=> 5-Deoxy-D-glucuronate (R08603, EC 3.7.1.22). Catalysed by 3D-(3,5/4)-trihydroxycyclohexane-1,2-dione acylhydrolase (decyclizing): L3i22_030290.
5-Deoxy-D-glucuronate <=> 2-Deoxy-5-keto-D-gluconic acid (R08503, EC 5.3.1.30). Catalysed by 5-deoxy-glucuronate isomerase: L3i22_021970, L3i22_030280.
2-Deoxy-5-keto-D-gluconic acid => 2-Deoxy-5-keto-D-gluconic acid 6-phosphate. 2-Deoxy-5-keto-D-gluconic acid + ATP <=> 2-Deoxy-5-keto-D-gluconic acid 6-phosphate + ADP (R05661, EC 2.7.1.92). Catalysed by 5-dehydro-2-deoxygluconokinase: L3i22_030270.
3-Oxopropanoate => Acetyl-CoA. 3-Oxopropanoate + CoA + NAD+ <=> Acetyl-CoA + CO2 + NADH + H+ (R00705, EC 1.2.1.18, 1.2.1.27). Catalysed by malonate-semialdehyde dehydrogenase (acetylating) / methylmalonate-semialdehyde dehydrogenase: mmsA (L3i22_026930).
3-Oxopropanoate => Acetyl-CoA. 3-Oxopropanoate + CoA + NADP+ <=> Acetyl-CoA + CO2 + NADPH + H+ (R00706, EC 1.2.1.18). Catalysed by malonate-semialdehyde dehydrogenase (acetylating) / methylmalonate-semialdehyde dehydrogenase: mmsA.
Glycerone phosphate => D-Glyceraldehyde 3-phosphate. D-Glyceraldehyde 3-phosphate <=> Glycerone phosphate (R01015, EC 5.3.1.1). Catalysed by triosephosphate isomerase (TIM): tpiA (L3i22_018150).
myo-Inositol 4-phosphate => myo-Inositol. myo-Inositol 4-phosphate + H2O <=> myo-Inositol + Orthophosphate (R01186, EC 3.1.3.25). Catalysed by myo-inositol-1(or 4)-monophosphatase: suhB, L3i22_026890, hisN.
Phytic acid => D-myo-Inositol 1,2,4,5,6-pentakisphosphate. Phytic acid + H2O <=> D-myo-Inositol 1,2,4,5,6-pentakisphosphate + Orthophosphate (R03371, EC 3.1.3.8). Catalysed by 3-phytase: L3i22_001530.
D-Glucose 6-phosphate <=> 1D-myo-Inositol 3-phosphate (R07324, EC 5.5.1.4). Catalysed by myo-inositol-1-phosphate synthase: L3i22_071590, L3i22_107080.
1D-chiro-Inositol <=> 1-Keto-D-chiro-inositol. 1D-chiro-Inositol + NAD+ <=> 1-Keto-D-chiro-inositol + NADH + H+ (R09951, EC 1.1.1.369). Catalysed by myo-inositol 2-dehydrogenase / D-chiro-inositol 1-dehydrogenase: iolG.

## Other genes on the map
L3i22_031470: acid phosphatase [K21302; EC 3.1.3.64]
